A KEGG organism pathway
Organism: Verrucomicrobia bacterium IMCC26134 (Prokaryotes > Bacteria > Verrucomicrobiota > unclassified Verrucomicrobia)
The steps and any description are KEGG's general ones. This genome's genes are matched to them by orthology.

Interactions and regulation (reference wiring, genes placed by orthology):
- Key: -> activation, -| inhibition, => induced expression, =| repressed expression, --- binding, -+- dissociation, ..> indirect effect, -/- lost interaction, ... state change.
- IMCC26134_04010 [ptsI] -> IMCC26134_11405 [ptsH] (phosphorylation)
- IMCC26134_12165 [fruK] is linked to beta-D-Fructose 1,6-bisphosphate (relation type not given)
- Nitrogen is linked to IMCC26134_14685 [ptsN] (relation type not given)

Genes:
- IMCC26134_04010: phosphoenolpyruvate-protein phosphotransferase [K08483; EC 2.7.3.9]
- IMCC26134_11405: phosphocarrier protein HPr [K02784]
- IMCC26134_12165: hypothetical protein [K00882; EC 2.7.1.56]
- IMCC26134_14685: PTS glucose transporter subunit IIA [K02806; EC 2.7.1.-]

The pathway described above: Phosphotransferase system (PTS) - Verrucomicrobia bacterium IMCC26134
KEGG pathway vba02060
Class: Environmental Information Processing > Membrane transport
